Sulfur cycle - Sandaracinobacteroides saxicola
KEGG pathway sand01320
Organism: Sandaracinobacteroides saxicola (Prokaryotes > Bacteria > Alphaproteobacteria > Sandaracinobacteroides)
Genes are placed on KEGG's reference pathway by orthology. The organism may not use every step.
Class: Pathway map

Sulfur is one of the six most common chemical elements CHNOPS that constitute living organisms. This map shows a biogeochemical cycle of sulfur compounds and how different microorganisms are responsible for chemical transformations under different environments including atmospheric, hydrospheric and lithospheric environments. Details of chemical reactions and responsible enzymes are shown in map00920 for Sulfur metabolism. Here chemical transformations are represented by KEGG modules, including sulfur reduction from elemental sulfur to hydrogen sulfide by sulfur-reducing bacteria and archaea, sulfide oxidation from hydrogen sulfide to elemental sulfur by sulfur-oxidizing phototrophs, sulfur oxidataion from thiosulfate to sulfate by sulfur-oxidizing chemotrophs, dissimilatory sulfate reduction by sulfate-reducing bacteria and archaea, and assimilatory sulfate reduction by both prokaryotes and eukaryotes excluding animals.

## Assimilatory sulfate reduction, sulfate => H2S (module M00176, partly present)
(1) Sulfate => Adenylyl sulfate. ATP + Sulfate <=> Diphosphate + Adenylyl sulfate (R00529, EC 2.7.7.4). Catalysed by bifunctional enzyme CysN/CysC: cysN (H3309_14400); sulfate adenylyltransferase subunit 2: cysD (H3309_14405).
(2) Adenylyl sulfate => 3'-Phosphoadenylyl sulfate. ATP + Adenylyl sulfate <=> ADP + 3'-Phosphoadenylyl sulfate (R00509, EC 2.7.1.25). Catalysed by bifunctional enzyme CysN/CysC: cysN.
(3) 3'-Phosphoadenylyl sulfate => Sulfite. Thioredoxin + 3'-Phosphoadenylyl sulfate <=> Thioredoxin disulfide + Sulfite + Adenosine 3',5'-bisphosphate (R02021, EC 1.8.4.8). Catalysed by phosphoadenosine phosphosulfate reductase: H3309_16210.
(4) Sulfite => Hydrogen sulfide. Hydrogen sulfide + 3 NADP+ + 3 H2O <=> Sulfite + 3 NADPH + 3 H+ (R00858, EC 1.8.1.2). Catalysed by sulfite reductase (NADPH) hemoprotein beta-component: H3309_16200.

## Further reactions
  Hydrogen sulfide => L-Cysteine. O-Acetyl-L-serine + Hydrogen sulfide <=> L-Cysteine + Acetate (R00897, EC 2.5.1.47). Catalysed by cysteine synthase: cysK (H3309_15905), H3309_16690.

## Modules complete in this genome
  Cysteine biosynthesis, serine => cysteine (M00021)
